658665.0 (lanl/friendlyNets), a genome-scale metabolic model of Dorea sp. D27: subsystems with one or two reactions
The model file names no subsystems; reactions are grouped by the subsystem or pathway that their identifiers have in BiGG, VMH, KEGG or MetaCyc, so a group may be only a fragment of its pathway.

1. S-ribosylhomocysteine lyase, EC 4.4.1.21
   S-Ribosylhomocysteine => Homocysteine + 4-5-dihydroxy-2-3-pentanedione  (cytosol)
   Genes: WP_049727773.1
Subsystem: S-adenosyl-L-methionine cycle I

1. diphosphate phosphohydrolase, EC 3.6.1.1
   H2O + PPi => 2 Phosphate + H+  (cytosol)
   Genes: WP_049727622.1
Subsystem: (aminomethyl)phosphonate degradation

1. D-arabinose aldose-ketose-isomerase, EC 5.3.1.3
   D-Arabinose <=> D-Ribulose  (cytosol)
   Genes: WP_049728752.1
Subsystem: D-arabinose degradation II

1. ATP:acetate phosphotransferase, EC 2.7.2.1, 2.7.2.15
   ATP + Acetate <=> Acetylphosphate + ADP  (cytosol)
   Genes: WP_049728062.1
2. acetyl-CoA:phosphate acetyltransferase, EC 2.3.1.8
   Phosphate + Acetyl-CoA <=> CoA + Acetylphosphate  (cytosol)
   Genes: WP_049728063.1 or WP_049729443.1
Subsystem: Taurine and hypotaurine metabolism

1. 2-deoxy-D-gluconate 3-dehydrogenase, EC 1.1.1.125
   2-Deoxy-D-gluconate + NAD <=> 3-Dehydro-2-deoxy-D-gluconate + NADH + H+  (cytosol)
   Genes: WP_049727352.1
Subsystem: 2-deoxy-D-glucose 6-phosphate degradation

1. acetaldehyde:NAD+ oxidoreductase (CoA-acetylating), EC 1.2.1.10
   Acetaldehyde + NAD + CoA <=> NADH + Acetyl-CoA + H+  (cytosol)
   Genes: WP_084002680.1 or WP_049729992.1 or WP_049729513.1 or WP_049730256.1 or WP_049727867.1 or WP_049729074.1 or WP_049729330.1 or WP_049729712.1 or WP_049729329.1 or WP_049729156.1 or WP_049729992.1 or WP_049729513.1
2. L-Phenylalanine:2-oxoglutarate aminotransferase, EC 2.6.1.1, 2.6.1.5, 2.6.1.57
   2-Oxoglutarate + L-Phenylalanine <=> L-Glutamate + Phenylpyruvate  (cytosol)
   Genes: WP_049729267.1 or WP_049729267.1 or WP_049727693.1 or WP_049728093.1 or WP_049729268.1
Subsystem: Phenylalanine metabolism

1. (2-Aminoethyl)phosphonate:pyruvate aminotransferase, EC 2.6.1.37
   Ciliatine + Pyruvate <=> L-Alanine + Phosphonoacetaldehyde  (cytosol)
   Genes: WP_049728151.1
2. 2-Phosphonoacetaldehyde phosphonohydrolase, EC 3.11.1.1
   Phosphonoacetaldehyde + H2O => Phosphate + H+ + Acetaldehyde  (cytosol)
   Genes: WP_049728150.1
Subsystem: Phosphonate and phosphinate metabolism

1. L-Aspartate-4-semialdehyde hydro-lyase (adding pyruvate and cyclizing), EC 4.2.1.52
   L-Aspartate4-semialdehyde + Pyruvate => Dihydrodipicolinate + 2 H2O + H+  (cytosol)
   Genes: WP_049727417.1 or WP_049729794.1
Subsystem: L-lysine biosynthesis I

1. ATP:riboflavin 5'-phosphotransferase, EC 2.7.1.26
   Riboflavin + ATP => FMN + ADP + H+  (cytosol)
   Genes: WP_049728164.1
2. ATP:FMN adenylyltransferase, EC 2.7.7.2
   ATP + FMN => PPi + FAD  (cytosol)
   Genes: WP_049728164.1
Subsystem: Riboflavin metabolism

1. Sedoheptulose 1,7-bisphosphate D-glyceraldehyde-3-phosphate-lyase, EC 4.1.2.-, 4.1.2.13
   Sedoheptulose 1,7-bisphosphate <=> D-Erythrose4-phosphate + Glycerone-phosphate  (cytosol)
   Genes: WP_049728860.1 or WP_049728935.1 or WP_049728912.1
2. D-Fructose 6-phosphate:D-glyceraldehyde-3-phosphate glycolaldehyde transferase, EC 2.2.1.1
   D-fructose-6-phosphate + Glyceraldehyde3-phosphate <=> D-Xylulose5-phosphate + D-Erythrose4-phosphate  (cytosol)
   Genes: WP_049730363.1 or WP_049728371.1 or WP_049729070.1 or WP_049728776.1 or WP_049728692.1 or WP_049729507.1 or WP_049728823.1 or WP_049728829.1 or WP_084002681.1 or WP_049730362.1 or WP_049728777.1 or WP_049729508.1 or WP_049728824.1 or WP_049730518.1 or WP_049729071.1
Subsystem: Carbon fixation in photosynthetic organisms

1. ATP:lipoate adenylyltransferase, EC 2.7.7.63
   Lipoate + ATP => Lipoyl-AMP + PPi  (cytosol)
   Genes: WP_049728863.1 or WP_049729545.1
2. ATP:lipoate adenylyltransferase, EC 2.7.7.63
   (R)-Lipoic acid + ATP => PPi + Lipoyl-AMP  (cytosol)
   Genes: WP_049728863.1 or WP_049729545.1
Subsystem: Lipoic acid metabolism

1. Superoxide:superoxide oxidoreductase, EC 1.15.1.1
   O2 + H2O2 => 2 O2- + 2 H+  (cytosol)
   Genes: WP_084002664.1
Subsystem: superoxide radicals degradation

1. L-Lysine 2,3-aminomutase, EC 5.4.3.2
   L-Lysine <=> L-beta-Lysine  (cytosol)
   Genes: WP_049729023.1
2. 6-Amino-2-oxohexanoate cyclation
   2-Oxo-6-aminocaproate => delta1-Piperideine-2-carboxylate + H2O + H+  (cytosol)
Subsystem: Lysine degradation

1. Farnesyl diphosphate:Isopentenyl diphosphate farnesyl cistransferase, EC 2.5.1.-
   Farnesyldiphosphate + Isopentenyldiphosphate => trans,trans,cis-Geranylgeranyl diphosphate + PPi + H+  (cytosol)
   Genes: WP_049729575.1
Subsystem: rubber biosynthesis

1. Phosphoenolpyruvate:glycerone phosphotransferase, EC 2.7.1.121
   Phosphoenolpyruvate + Glycerone <=> Pyruvate + Glycerone-phosphate  (cytosol)
   Genes: WP_049727788.1 or WP_049728808.1 or WP_049727789.1 or WP_049728922.1 or WP_049729310.1
Subsystem: glycerol degradation V

1. rxn11040, EC 1.1.1.343, 1.1.1.44
   6-Phospho-D-gluconate + NAD => NADH + CO2 + D-Ribulose5-phosphate  (cytosol)
   Genes: WP_049728096.1
Subsystem: heterolactic fermentation

1. F(1)-ATPase, EC 3.6.3.14, 7.1.2.2
   ADP [cytosol] + Phosphate [cytosol] + 4 H+ [extracellular space] <=> H2O [cytosol] + ATP [cytosol] + 3 H+ [cytosol]
   Genes: WP_049729163.1 or WP_049729164.1 or (WP_049728569.1 and WP_049729165.1 and WP_049728571.1 and WP_049728572.1 and WP_198146210.1)
2. coupling factors (F0, F1 and CF1), EC 3.6.3.14, 7.1.2.2
   ADP [cytosol] + Phosphate [cytosol] + 4 H+ [extracellular space] => H2O [cytosol] + ATP [cytosol] + 3 H+ [cytosol]
Subsystem: ATP biosynthesis

1. S-adenosyl-L-methionine:uroporphyrinogen-III C-methyltransferase, EC 2.1.1.107
   S-Adenosyl-L-methionine + UroporphyrinogenIII <=> Precorrin 1 + S-Adenosyl-homocysteine + H+  (cytosol)
   Genes: WP_049727292.1
2. S-adenosyl-L-methionine:precorrin-1 C-methyltransferase, EC 2.1.1.107
   S-Adenosyl-L-methionine + Precorrin 1 <=> Precorrin 2 + S-Adenosyl-homocysteine  (cytosol)
   Genes: WP_049727292.1
Subsystem: adenosylcobalamin biosynthesis II (aerobic)

1. alanine racemase, EC 5.1.1.1
   L-Alanine <=> D-Alanine  (cytosol)
   Genes: WP_049728042.1
2. D-AlanineD-Alanine ligase (ADP-forming), EC 6.3.2.4
   ATP + 2 D-Alanine => ADP + Phosphate + H+ + Ala-Ala  (cytosol)
   Genes: WP_049729845.1
Subsystem: D-Alanine metabolism

1. acetyl-CoA:acetoin O-acetyltransferase, EC 2.3.1.190
   ACTN + NAD + CoA <=> NADH + Acetyl-CoA + H+ + Acetaldehyde  (cytosol)
   Genes: WP_049728858.1 or WP_049728859.1
Subsystem: acetoin degradation

1. geranylgeranyl-diphosphate:isopentenyl-diphosphate transtransferase, EC 2.5.1.81
   Geranylgeranyl diphosphate + Isopentenyldiphosphate => pendp + PPi + H+  (cytosol)
   Genes: WP_198146161.1 or WP_049727912.1
Subsystem: ophiobolin F biosynthesis

1. Hg:NADP+ oxidoreductase, EC 1.16.1.1
   Hg + NADP <=> NADPH + H+ + Hg2+  (cytosol)
   Genes: WP_049729693.1
Subsystem: phenylmercury acetate degradation

1. fumarate reductase complex (i.e. FRD, involved in anaerobic respiration, repressed in aerobic respiration), EC 1.3.5.1, 1.3.99.1
   Succinate + Ubiquinone-8 <=> Fumarate + Ubiquinol-8  (cytosol)
   Genes: WP_049727981.1
Subsystem: aerobic respiration I (cytochrome c)

1. ATP:selenide, water phosphotransferase, EC 2.7.9.3
   Selenide + H2O + ATP => Selenophosphate + Phosphate + AMP + 2 H+  (cytosol)
   Genes: WP_084002855.1
Subsystem: Selenocompound metabolism

1. 4-Carboxymuconolactone carboxy-lyase, EC 4.1.1.44
   4-Carboxymuconolactone + H+ => 3-oxoadipate-enol-lactone + CO2  (cytosol)
   Genes: WP_049728503.1 or WP_084002695.1
Subsystem: Benzoate degradation

1. acyl-coenzyme A ligase, EC 6.2.1.3
   ATP + CoA + ocdca => strcoa + PPi + AMP + H+  (cytosol)
   Genes: WP_242847426.1 or WP_049728229.1
2. acyl-coenzyme A ligase, EC 6.2.1.3
   ATP + CoA + Myristic acid => Myristoyl-CoA + PPi + AMP + H+  (cytosol)
   Genes: WP_242847426.1 or WP_049728229.1
Subsystem: long-chain fatty acid activation

1. Succinate:(acceptor) oxidoreductase, EC 1.3.99.1
   FADH2 + Fumarate => FAD + Succinate + H+  (cytosol)
   Genes: WP_049727981.1
Subsystem: Carbon fixation pathways in prokaryotes

1. 3-aminopropanal:NAD+ oxidoreductase, EC 1.2.1.-, 1.2.1.19, 1.2.1.3
   beta-Alanine + NADH + 2 H+ <=> 3-Aminopropanal + H2O + NAD  (cytosol)
   Genes: WP_049727240.1
Subsystem: beta-Alanine metabolism

1. acyl-[acyl-carrier-protein] synthetase  (n-C10:0), EC 6.2.1.20
   Decanoate + ATP + ACP => PPi + AMP + H+ + Decanoyl-ACP  (cytosol)
   Genes: WP_049728982.1 or WP_006444189.1
Subsystem: 9-decynoate biosynthesis

1. ATP:Sedoheptulose 7-phosphate 1-phosphotransferase, EC 2.7.1.11
   ATP + Sedoheptulose7-phosphate => ADP + H+ + Sedoheptulose 1,7-bisphosphate  (cytosol)
   Genes: WP_049730369.1 or WP_049730122.1 or WP_049729857.1
Subsystem: sedoheptulose bisphosphate bypass

1. D-glucose-6-phosphate:NADP+ 1-oxidoreductase, EC 1.1.1.363, 1.1.1.49
   NADP + D-glucose-6-phosphate <=> NADPH + H+ + 6-phospho-D-glucono-1-5-lactone  (cytosol)
   Genes: WP_049728095.1
Subsystem: pentose phosphate pathway (oxidative branch) I

1. propanal:NAD+ oxidoreductase (CoA-acylating), EC 1.2.1.-, 1.2.1.87
   NAD + CoA + Propanal <=> NADH + H+ + Propionyl-CoA  (cytosol)
   Genes: WP_049729435.1
Subsystem: Xylene degradation

1. thiamin phosphate synthase, EC 2.5.1.3
   (2R,5Z)-4-methyl-5-[2-(phosphonatooxy)ethylidene]-2,5-dihydro-1,3-thiazole-2-carboxylate + 2 H+ + 4-Amino-2-methyl-5-diphosphomethylpyrimidine => CO2 + PPi + Thiamine phosphate  (cytosol)
   Genes: WP_049730236.1
Subsystem: thiamine diphosphate biosynthesis I (E. coli)

1. ATP:[ThiS] adenylyltransferase, EC 2.7.7.73, 2.7.7.M15
   Adenylated-ThiS-Proteins + PPi => ATP + C-terminal Gly-Gly residue  (cytosol)
   Genes: WP_198146321.1
2. thiazole synthase, EC 2.8.1.10
   C-terminal Gly-Gly residue + 2 H2O + H+ + (2R,5Z)-4-methyl-5-[2-(phosphonatooxy)ethylidene]-2,5-dihydro-1,3-thiazole-2-carboxylate => Iminoglycine + C-terminal Gly-NH-CH(2)-C(O)SH residue + 1-deoxy-D-xylulose5-phosphate  (cytosol)
   Genes: WP_049730173.1
Subsystem: thiazole biosynthesis II (aerobic bacteria)

1. rxn42709_c0, EC 4.1.99.19
   NADPH + S-Adenosyl-L-methionine + L-Tyrosine <=> p-Cresol + NADP + L-Methionine + 5'-Deoxyadenosine + Iminoglycine  (cytosol)
   Genes: WP_049730174.1
Subsystem: thiazole biosynthesis I (facultative anaerobic bacteria)

1. rxn40505_c0, EC 1.2.7.4
   CO + 2 Oxidized-ferredoxins + H2O <=> 2 Reduced-ferredoxins + CO2 + 3 H+  (cytosol)
   Genes: WP_049730127.1
Subsystem: reductive acetyl coenzyme A pathway I (homoacetogenic bacteria)

1. pyruvate:NAD+ 2-oxidoreductase (CoA-acetylating), EC 1.2.1.-, 1.2.1.M10, 1.2.4.1
   NAD + CoA + Pyruvate => NADH + CO2 + Acetyl-CoA  (cytosol)
   Genes: WP_049730295.1 or WP_049729546.1 or WP_084002721.1
Subsystem: pyruvate fermentation to acetate and lactate I

1. S-methyl-5'-thioadenosine amidohydrolase, EC 3.5.4.31
   H2O + H+ + 5-Methylthioadenosine => 5'-Deoxy-5'-methylthioinosine + NH3  (cytosol)
   Genes: WP_049727781.1 or WP_049727781.1
Subsystem: S-methyl-5'-thioadenosine degradation III

1. tungstate transport via ABC system (periplasm), EC 7.3.2.g
   tungstate [extracellular space] + H2O [cytosol] + ATP [cytosol] => tungstate [cytosol] + ADP [cytosol] + Phosphate [cytosol] + H+ [cytosol]
   Genes: WP_049727856.1 or WP_049727855.1
Subsystem: bis(tungstenpterin) cofactor biosynthesis

1. rxn43581_c0, EC 1.17.7.3
   Oxidized-flavodoxins + H2O + 1-Hydroxy-2-methyl-2-butenyl 4-diphosphate <=> Reduced-flavodoxins + 2 H+ + 2-C-methyl-D-erythritol2-4-cyclodiphosphate  (cytosol)
   Genes: WP_049729279.1
Subsystem: methylerythritol phosphate pathway I

1. RXN0-5298, EC 5.1.3.-, 5.1.3.29
   6-deoxy-alpha-L-galactopyranose <=> 6-deoxy-beta-L-galactopyranose  (cytosol)
   Genes: WP_049727799.1
Subsystem: superpathway of fucose and rhamnose degradation

1. maltodextrin phosphorylase, EC 2.4.1.1
   Phosphate + Maltotetraose => Glucose-1-phosphate + Amylotriose  (cytosol)
   Genes: WP_049729145.1 or WP_049729635.1
Subsystem: glycogen degradation I

1. RXN-8243
   H2O2 + 2-Oxo-6-aminocaproate => H2O + CO2 + 5-Aminopentanoate  (cytosol)
Subsystem: L-lysine degradation VII

1. 1,4-dihydroxy-2-naphthoate octaprenyltransferase, EC 2.5.1.74
   1-4-Dihydroxy-2-naphthoate + Farnesylfarnesylgeraniol => CO2 + PPi + 2-Demethylmenaquinol 8  (cytosol)
2. 5-demethylubiquinone-8 methyltransferase, EC 2.1.1.64
   S-Adenosyl-L-methionine + 2-Octaprenyl-3-methyl-5-hydroxy-6-methoxy-1,4-benzoquinone => S-Adenosyl-homocysteine + H+ + Ubiquinol-8  (cytosol)
Subsystem: superpathway of chorismate metabolism

1. UDP-N-acetyl-D-mannosamine:N-acetyl-beta-D-glucosaminyldiphosphoundecaprenol beta-1,4-N-acetylmannosaminyltransferase, EC 2.4.1.187
   UDP-N-acetyl-D-mannosamine + Undecaprenyl diphospho N-acetyl-glucosamine => UDP + N-Acetyl-beta-D-mannosaminyl-1,4-N-acetyl-D- glucosaminyldiphosphoundecaprenol  (cytosol)
Subsystem: poly(ribitol phosphate) wall teichoic acid biosynthesis I (B. subtilis)

1. UDP-N-acetyl-D-glucosamine:undecaprenyl-phosphate N-acetyl-D-glucosamine phosphotransferase, EC 2.7.8.33
   UDP-N-acetylglucosamine + Undecaprenylphosphate => UMP + Undecaprenyl diphospho N-acetyl-glucosamine  (cytosol)
Subsystem: enterobacterial common antigen biosynthesis

1. UDPglucose:D-glucose-6-phosphate 1-alpha-D-glucosyltransferase, EC 2.4.1.15
   UDP + Trehalose 6-phosphate => UDP-glucose + D-glucose-6-phosphate  (cytosol)
Subsystem: trehalose biosynthesis I

1. pyridoxal 5'-phosphate synthase (glutamine hydrolyzing), EC 4.3.3.6
   L-Glutamine + ribose-5-phosphate + Glyceraldehyde3-phosphate => 3 H2O + Phosphate + Pyridoxal phosphate + L-Glutamate + H+  (cytosol)
Subsystem: pyridoxal 5'-phosphate biosynthesis II

1. rxn45106_c0, EC 2.6.1.58
   Pyruvate + L-Histidine => L-Alanine  (cytosol)
Subsystem: L-histidine degradation V

1. phosphate:oxaloacetate carboxy-lyase (phosphorylating), EC 4.1.1.31
   Phosphate + Oxaloacetate => Phosphoenolpyruvate + H2CO3  (cytosol)
Subsystem: mixed acid fermentation

1. rxn41492_c0
   Dehydroalanine => 2-iminiopropanoate  (cytosol)
2. rxn44493_c0
   H2O + 2-iminiopropanoate => NH3 + Pyruvate  (cytosol)
Subsystem: L-methionine biosynthesis I

1. rxn47875_c0
   L-Cysteine => H+ + H2S + Dehydroalanine  (cytosol)
Subsystem: L-cysteine degradation II

1. S-sulfanylglutathione:oxygen oxidoreductase
   S-Sulfanylglutathione + O2 => (2S)-2-azaniumyl-5-{[(2R)-1-[(carboxylatomethyl)amino]-1-oxo-3-(sulfinatosulfanyl)propan-2-yl]amino}-5-oxopentanoate + H+  (cytosol)
2. rxn41401_c0
   H2O + (2S)-2-azaniumyl-5-{[(2R)-1-[(carboxylatomethyl)amino]-1-oxo-3-(sulfinatosulfanyl)propan-2-yl]amino}-5-oxopentanoate => GSH + Sulfite  (cytosol)
Subsystem: sulfide oxidation III (persulfide dioxygenase)

1. R08677, EC 1.13.11.18
   GSH + S => S-Sulfanylglutathione  (cytosol)
Subsystem: sulfur oxidation II (Fe+3-dependent)